Nucleotide interconversion in Acinetobacter radioresistens SK82
Subsystem of AGORA2 Acinetobacter radioresistens SK82, a genome-scale metabolic model of Acinetobacter radioresistens SK82, version 2.01. It holds 60 reactions and 45 genes.

1. Adenylate Kinase (ADK1), EC 2.7.4.3
   AMP + ATP <=> 2 ADP  (cytosol)
   Genes: 596318.3.1057_17.peg
   Rhea 12976; KEGG R00127; MetaNetX MNXR95450

2. Adentylate Kinase (GTP) (ADK3), EC 2.7.4.10, 2.7.4.4
   AMP + GTP <=> ADP + GDP  (cytosol)
   Genes: 596318.3.1057_17.peg
   MetaNetX MNXR95452

3. Adenylate Cyclase (ADNCYC), EC 4.6.1.1
   ATP => 3,5-cyclic AMP(1-) + Diphosphate  (cytosol)
   Genes: (ACIRA0001_RS04480 or ACIRA0001_RS01725) or (ACIRA0001_RS04480 or ACIRA0001_RS01725)
   Rhea 15392; KEGG R00089; MetaNetX MNXR95444

4. 3, 5-Cyclic-Nucleotide Phosphodiesterase (PDE1), EC 3.1.4.17, 3.1.4.53
   3,5-cyclic AMP(1-) + H2O => AMP + H+  (cytosol)
   Genes: WP_005015666.1 or ACIRA0001_RS14255
   Rhea 25280; KEGG R00191; MetaNetX MNXR95886

5. Adenosine Kinase (ADNK1), EC 2.7.1.20, 2.7.1.74
   Adenosine + ATP => ADP + AMP + H+  (cytosol)
   Genes: ACIRA0001_RS08235 or coaE [WP_005016991.1]
   Rhea 20827; KEGG R00185; MetaNetX MNXR95456

6. ADPribose Diphosphatase (ADPRDP), EC 3.6.1.13
   ADPribose + H2O => AMP + 2 H+ + alpha-D-Ribose 5-phosphate  (cytosol)
   Genes: ACIRA0001_RS14250 or DOM24_RS12025 [WP_005404874.1]
   MetaNetX MNXR95480

7. Adenylosuccinate Synthase (ADSS), EC 6.3.4.4
   L-aspartate + GTP + IMP => N6-(1,2-Dicarboxyethyl)-AMP + GDP + 2 H+ + phosphate  (cytosol)
   Genes: 596318.3.1534.peg
   Rhea 15756; KEGG R01135; MetaNetX MNXR95495

8. Ap4A hydrolase (AP4AH), EC 3.6.1.41
   P(1),P(4)-bis(5-adenosyl) tetraphosphate(4-) + H2O => 2 ADP + 2 H+  (cytosol)
   Genes: ACIRA0001_RS07845
   MetaNetX MNXR734

9. 3, 5-Bisphosphate Nucleotidase (BPNT), EC 3.1.3.7, 3.1.3.97
   H2O + adenosine 3,5-bismonophosphate(4-) => AMP + phosphate  (cytosol)
   Rhea 10043; KEGG R00188; MetaNetX MNXR96321

10. 3,5-Cyclic-nucleotide 5-nucleotidohydrolase (CNNH)
   3,5-Cyclic nucleotide + H2O <=> Nucleoside 5-phosphate  (cytosol)
   Genes: WP_005015666.1 or ACIRA0001_RS14255

11. Cytidylate Kinase (CMP) (CYTK1), EC 2.7.4.14, 2.7.4.25
   ATP + CMP <=> ADP + CDP  (cytosol)
   Genes: ACIRA0001_RS11995 or WP_005014688.1
   Rhea 11603; KEGG R00512; MetaNetX MNXR97047

12. adenylate kinase (CTP) (ADK5)
   AMP + CTP <=> ADP + CDP  (cytosol)
   Genes: 596318.3.1057_17.peg

13. Nucleoside-Diphosphate Kinase (ATP:CDP) (NDPK3), EC 2.7.4.6
   ATP + CDP <=> ADP + CTP  (cytosol)
   Genes: ACIRA0001_RS15075 or ndk [WP_005016515.1]
   Rhea 25240; KEGG R00570; MetaNetX MNXR101936

14. dCTP deaminase (DCTPD2), EC 3.5.4.13
   CTP + H2O + H+ => Ammonium + UTP  (cytosol)
   Genes: WP_005018739.1 or ACIRA0001_RS12130
   MetaNetX MNXR82167

15. CTP Synthase (NH3) (CTPS1), EC 6.3.4.2
   ATP + Ammonium + UTP => ADP + CTP + 2 H+ + phosphate  (cytosol)
   Genes: ACIRA0001_RS00495 or (ACIRA0001_RS11355 or argG [WP_005019187.1])
   Rhea 16600; KEGG R00571; MetaNetX MNXR96944

16. Nucleoside-Diphosphate Kinase (ATP:UDP) (NDPK2), EC 2.7.4.6
   ATP + UDP <=> ADP + UTP  (cytosol)
   Genes: 596318.3.2895_16.peg
   Rhea 25101; KEGG R00156; MetaNetX MNXR101935

17. Uridine triphosphate:AMP phosphotransferase (UTPATPT), EC 2.7.4.10
   AMP + UTP <=> ADP + UDP  (cytosol)
   Genes: 596318.3.1057_17.peg
   MetaNetX MNXR73615

18. Ribonucleoside-Diphosphate Reductase (CDP) (RNDR3), EC 1.17.4.1
   CDP + Reduced thioredoxin => dCDP + H2O + Oxidized thioredoxin  (cytosol)
   Genes: ACIRA0001_RS01400 or ACIRA0001_RS01405
   KEGG R02024; MetaNetX MNXR104064

19. adenylate kinase (dCTP) (ADK8)
   AMP + dCTP <=> ADP + dCDP  (cytosol)
   Genes: 596318.3.1057_17.peg

20. Cytidylate Kinase (dCMP) (CYTK2), EC 2.7.4.13, 2.7.4.14, 2.7.4.25
   ATP + dCMP <=> ADP + dCDP  (cytosol)
   Genes: WP_005014688.1 or ACIRA0001_RS11995
   Rhea 25097; KEGG R01665; MetaNetX MNXR97053

21. Nucleoside-Diphosphate Kinase (ATP:dCDP) (NDPK7), EC 2.7.4.6
   ATP + dCDP <=> ADP + dCTP  (cytosol)
   Genes: ACIRA0001_RS15075 or ndk [WP_005016515.1]
   Rhea 27681; KEGG R02326; MetaNetX MNXR101939

22. dCTP deaminase (DCTPD), EC 3.5.4.13
   dCTP + H2O + H+ => dUTP + Ammonium  (cytosol)
   Genes: ACIRA0001_RS12130 or WP_005018739.1
   Rhea 22683; KEGG R02325; MetaNetX MNXR97201

23. adenylate kinase (dUTP) (ADK11)
   AMP + dUTP <=> ADP + dUDP  (cytosol)
   Genes: 596318.3.1057_17.peg

24. Nucleoside-Diphosphate Kinase (ATP:dUDP) (NDPK6), EC 2.7.4.6
   ATP + dUDP <=> ADP + dUTP  (cytosol)
   Genes: ACIRA0001_RS15075 or ndk [WP_005016515.1]
   Rhea 28585; KEGG R02331; MetaNetX MNXR101938

25. ATP:dUMP Phosphotransferase (URIDK3), EC 3.2.1.18
   ATP + dUMP <=> ADP + dUDP  (cytosol)
   Genes: (WP_005018152.1 or ACIRA0001_RS10475) or tmk [WP_005019357.1]
   MetaNetX MNXR70065

26. Deoxyadenosine Deaminase (DADA), EC 3.5.4.4
   2-deoxyadenosine + H2O + H+ => Deoxyinosine + Ammonium  (cytosol)
   Genes: WP_005014983.1 or ACIRA0001_RS07910
   Rhea 28193; KEGG R02556; MetaNetX MNXR97076

27. Deoxyguanylate Kinase (dGMP:ATP) (DGK1), EC 2.7.4.12, 2.7.4.13, 2.7.4.8
   ATP + dGMP <=> ADP + dGDP  (cytosol)
   Genes: (ACIRA0001_RS10475 or WP_005018152.1) or WP_005017724.1 or (WP_005018152.1 or ACIRA0001_RS10475)
   Rhea 12700; KEGG R02090; MetaNetX MNXR97320

28. adenylate kinase (dGTP) (ADK9)
   AMP + dGTP <=> ADP + dGDP  (cytosol)
   Genes: 596318.3.1057_17.peg

29. Nucleoside-Diphosphate Kinase (ATP:dGDP) (NDPK5), EC 2.7.4.6
   ATP + dGDP <=> ADP + dGTP  (cytosol)
   Genes: ACIRA0001_RS15075 or ndk [WP_005016515.1]
   Rhea 27693; KEGG R01857; MetaNetX MNXR96118

30. Nucleoside triphosphate tripolyhydrolase (NTPTP1), EC 3.1.5.1
   dGTP + H2O => Deoxyguanosine + triphosphate(5-)  (cytosol)
   Genes: WP_005015322.1 or ACIRA0001_RS02230 or DOM24_RS09470 [WP_005019325.1] or ACIRA0001_RS13465
   MetaNetX MNXR69563

31. adenylate kinase (Inorganic triphosphate) (ADK2), EC 2.7.4.3
   AMP + triphosphate(5-) <=> ADP + Diphosphate  (cytosol)
   Genes: ACIRA0001_RS05505 or adk [WP_005019114.1]
   MetaNetX MNXR480

32. Deoxyuridine Phosphorylase (DURIPP), EC 2.4.2.1, 2.4.2.2, 2.4.2.3, 2.4.2.4
   Deoxyuridine + phosphate <=> 2-Deoxy-D-ribose 1-phosphate + uracil  (cytosol)
   Genes: ACIRA0001_RS00770
   Rhea 22827; KEGG R02484; MetaNetX MNXR97818

33. IMP Dehydrogenase (IMPD), EC 1.1.1.205
   H2O + IMP + NAD+ => H+ + NADH + Xanthosine 5-phosphate  (cytosol)
   Genes: 596318.3.2416_19.peg
   Rhea 11711; KEGG R01130; MetaNetX MNXR100830

34. GMP Synthase (GMPS2), EC 6.3.5.2
   ATP + L-glutamine + H2O + Xanthosine 5-phosphate => AMP + L-glutamate + GMP + 2 H+ + Diphosphate  (cytosol)
   Genes: 596318.3.1853_17.peg
   Rhea 11683; KEGG R01231; MetaNetX MNXR100384

35. Guanylate Kinase (GMP:ATP) (GK1), EC 2.7.4.8
   ATP + GMP <=> ADP + GDP  (cytosol)
   Genes: (ACIRA0001_RS10475 or WP_005018152.1) or (ACIRA0001_RS10475 or WP_005018152.1)
   Rhea 20783; KEGG R00332; MetaNetX MNXR100144

36. guanylate kinase (GMPdATP) (GK2), EC 2.7.4.8
   dATP + GMP <=> dADP + GDP  (cytosol)
   Genes: WP_005018152.1 or ACIRA0001_RS10475
   MetaNetX MNXR69139

37. adenylate kinase (dATP) (ADK7)
   AMP + dATP <=> ADP + dADP  (cytosol)
   Genes: 596318.3.1057_17.peg

38. Nucleoside-Diphosphate Kinase (ATP:dADP) (NDPK8), EC 2.7.4.6
   ATP + dADP <=> ADP + dATP  (cytosol)
   Genes: ACIRA0001_RS15075 or ndk [WP_005016515.1]
   Rhea 27677; KEGG R01137; MetaNetX MNXR101940

39. ATP:AMP Phosphotransferase Ec:2.7.4.11 (r0345)
   ATP + dAMP(2-) <=> ADP + dADP  (cytosol)
   Genes: ACIRA0001_RS05505 or adk [WP_005019114.1]
   MetaNetX MNXR68634

40. Inosine hydrolase (INSH), EC 3.2.2.8
   H2O + Inosine => Hypoxanthine + D-ribose  (cytosol)
   Genes: mutM [WP_005018794.1]
   MetaNetX MNXR69281

41. Nucleoside-Diphosphate Kinase (ATP:GDP) (NDPK1), EC 2.7.4.6
   ATP + GDP <=> ADP + GTP  (cytosol)
   Genes: ACIRA0001_RS15075 or ndk [WP_005016515.1]
   Rhea 27689; KEGG R00330; MetaNetX MNXR96119

42. Nucleoside-Diphosphate Kinase (ATP:DIDP) (NDPK10), EC 2.7.4.6
   ATP + dIDP <=> ADP + dITP(4-)  (cytosol)
   Genes: ndk [WP_005016515.1]
   Rhea 30942; KEGG R03530; MetaNetX MNXR101934

43. ATP:nucleoside-phosphate phosphotransferase (NPPH)
   ATP + Nucleoside phosphate <=> ADP + Nucleoside diphosphate  (cytosol)
   Genes: WP_005018152.1 or ACIRA0001_RS10475

44. 3, 5-Cyclic-Nucleotide Phosphodiesterase (PDE4), EC 3.1.4.17, 3.1.4.35
   3,5-cyclic GMP(1-) + H2O => GMP + H+  (cytosol)
   Genes: ACIRA0001_RS14255 or WP_005015666.1
   Rhea 16960; KEGG R01234; MetaNetX MNXR100078

45. guanosine-3,5-bis(diphosphate) 3-diphosphatase (PPGPPDP), EC 3.1.7.2
   H2O + Guanosine 3,5-bis(diphosphate) => GDP + Diphosphate  (cytosol)
   Genes: ACIRA0001_RS10485
   MetaNetX MNXR69771

46. Purine-Nucleoside Phosphorylase (Adenosine) (PUNP1), EC 2.4.2.1
   Adenosine + phosphate <=> Adenine + alpha-D-Ribose 1-phosphate  (cytosol)
   Genes: ACIRA0001_RS00770
   Rhea 27645; KEGG R01561; MetaNetX MNXR103343

47. Purine-Nucleoside Phosphorylase (Xanthosine) (PUNP7), EC 2.4.2.-, 2.4.2.1
   phosphate + xanthosine <=> alpha-D-Ribose 1-phosphate + Xanthine  (cytosol)
   Genes: ACIRA0001_RS00770
   Rhea 27641; KEGG R02297; MetaNetX MNXR103349

48. Ribonucleoside-Diphosphate Reductase (ADP) (RNDR1), EC 1.17.4.1
   ADP + Reduced thioredoxin => dADP + H2O + Oxidized thioredoxin  (cytosol)
   Genes: ACIRA0001_RS01400 or ACIRA0001_RS01405
   KEGG R02017; MetaNetX MNXR104060

49. Ribonucleoside-Diphosphate Reductase (GDP) (RNDR2), EC 1.17.4.1
   GDP + Reduced thioredoxin => dGDP + H2O + Oxidized thioredoxin  (cytosol)
   Genes: ACIRA0001_RS01400 or ACIRA0001_RS01405
   KEGG R02019; MetaNetX MNXR104062

50. Ribonucleoside-Diphosphate Reductase (UDP) (RNDR4), EC 1.17.4.1
   Reduced thioredoxin + UDP => dUDP + H2O + Oxidized thioredoxin  (cytosol)
   Genes: ACIRA0001_RS01400 or ACIRA0001_RS01405
   KEGG R02018; MetaNetX MNXR104066

51. Sulfate Adenylyltransferase (SADT), EC 2.7.7.4
   ATP + H+ + sulfate => 5-adenylyl sulfate(2-) + Diphosphate  (cytosol)
   Genes: 596318.3.1039_10.peg or 596318.3.1040_9.peg
   KEGG R00529; MetaNetX MNXR104240

52. Adenylyl-Sulfate Kinase (ADSK), EC 2.7.1.25
   5-adenylyl sulfate(2-) + ATP => ADP + H+ + Phosphoadenosine phosphosulfate  (cytosol)
   Genes: 596318.3.1040_9.peg
   Rhea 24155; KEGG R00509; MetaNetX MNXR95159

53. Thymidylate Synthase (TMDS), EC 2.1.1.45
   dUMP + 5,10-Methylenetetrahydrofolate => 7,8-Dihydrofolate + dTMP  (cytosol)
   Genes: 596318.3.2933_20.peg
   KEGG R02101; MetaNetX MNXR104889

54. DTMP Kinase (DTMPK), EC 2.7.4.12, 2.7.4.13, 2.7.4.9
   ATP + dTMP => ADP + dTDP  (cytosol)
   Genes: ACIRA0001_RS13360 or WP_005017724.1 or tmk [WP_005019357.1]
   Rhea 13520; KEGG R02094; MetaNetX MNXR97804

55. adenylate kinase (dTTP) (ADK10)
   AMP + dTTP <=> ADP + dTDP  (cytosol)
   Genes: 596318.3.1057_17.peg

56. Nucleoside-Diphosphate Kinase (ATP:dTDP) (NDPK4), EC 2.7.4.6
   ATP + dTDP <=> ADP + dTTP  (cytosol)
   Genes: ACIRA0001_RS15075 or ndk [WP_005016515.1]
   Rhea 27685; KEGG R02093; MetaNetX MNXR101937

57. UMP Kinase (UMPK), EC 2.7.4.14, 2.7.4.22, 2.7.4.4
   ATP + UMP <=> ADP + UDP  (cytosol)
   Genes: (adk [WP_005019114.1] or ACIRA0001_RS05505) or (ACIRA0001_RS10475 or WP_005018152.1)
   KEGG R00158; MetaNetX MNXR105118

58. Guanosine Aminohydrolase (r1384), EC 3.5.4.15
   Guanosine + H2O + H+ <=> Ammonium + xanthosine  (cytosol)
   Genes: ACIRA0001_RS08130
   KEGG R02145; MetaNetX MNXR105466

59. ITPcytidine 5-phosphotransferase (CYTDK3), EC 2.7.4.14
   Cytidine + ITP(3-) => CMP + H+ + IDP(3-)  (cytosol)
   Genes: ACIRA0001_RS11995 or WP_005014688.1
   MetaNetX MNXR73711

60. Nucleoside-Diphosphate Kinase (ATP:IDP) (NDPK9), EC 2.7.4.6
   ATP + IDP(3-) <=> ADP + ITP(3-)  (cytosol)
   Genes: ACIRA0001_RS15075 or ndk [WP_005016515.1]
   Rhea 30350; KEGG R00722; MetaNetX MNXR101941